A KEGG organism pathway
Organism: Micromonospora sp. B006 (Prokaryotes > Bacteria > Actinomycetota > Micromonospora)
The steps and any description are KEGG's general ones. This genome's genes are matched to them by orthology.

[Reactions]
  UDP-glucose => UDP-glucuronate. UDP-glucose + H2O + 2 NAD+ <=> UDP-glucuronate + 2 NADH + 2 H+ (R00286, EC 1.1.1.22). Catalysed by UDPglucose 6-dehydrogenase: MicB006_0987.
  L-Gulonate <=> L-Gulono-1,4-lactone. L-Gulono-1,4-lactone + H2O <=> L-Gulonate (R02933, EC 3.1.1.17). Catalysed by gluconolactonase: MicB006_4865.
  L-Ribulose 5-phosphate <=> D-Xylulose 5-phosphate (R05850, EC 5.1.3.4). Catalysed by L-ribulose-5-phosphate 4-epimerase: MicB006_2778, MicB006_5745.
  D-Glucuronolactone <=> D-Glucarate. D-Glucuronolactone + NAD+ + 2 H2O <=> D-Glucarate + NADH + H+ (R02957, EC 1.2.1.3). Catalysed by aldehyde dehydrogenase (NAD+): MicB006_0841, MicB006_5347.
  2,5-Dioxopentanoate <=> 2-Oxoglutarate. 2,5-Dioxopentanoate + NADP+ + H2O <=> 2-Oxoglutarate + NADPH + H+ (R00264, EC 1.2.1.3). Catalysed by aldehyde dehydrogenase (NAD+): MicB006_0841, MicB006_5347.

This pathway is Ascorbate and aldarate metabolism - Micromonospora sp. B006.
KEGG pathway micb00053
Class: Metabolism > Carbohydrate metabolism
